SNB_19_Zielinski_2017_core (PhysiCelldFBA/dfba_sbml_models): Valine, leucine, and isoleucine metabolism
Organism: Homo sapiens
21 reactions and 22 genes.
The model file names no subsystems; reactions are grouped by the subsystem or pathway that their identifiers have in BiGG, VMH, KEGG or MetaCyc, so a group may be only a fragment of its pathway.

1. isoleucine transaminase, EC 2.6.1.42
   2-Oxoglutarate + L-Isoleucine <=> (S)-3-Methyl-2-oxopentanoate + L-Glutamate  (cytosol)
   Genes: BCAT1

2. leucine transaminase, EC 2.6.1.42, 2.6.1.6, 2.6.1.67
   2-Oxoglutarate + L-Leucine <=> 4-Methyl-2-oxopentanoate + L-Glutamate  (cytosol)
   Genes: BCAT1

3. valine transaminase, EC 2.6.1.42, 2.6.1.6
   2-Oxoglutarate + L-Valine <=> 3-Methyl-2-oxobutanoate + L-Glutamate  (cytosol)
   Genes: BCAT1

4. 2-oxoisovalerate dehydrogenase (acylating; 4-methyl-2-oxopentaoate), mitochondrial, EC 1.2.1, 1.2.1.25
   4-Methyl-2-oxopentanoate + Coenzyme A + Nicotinamide adenine dinucleotide => CO2 + Isovaleryl-CoA + Nicotinamide adenine dinucleotide - reduced  (mitochondrion)
   Genes: (BCKDHA and BCKDHB and DBT and DLD) or (BCKDHA and BCKDHB and DBT and DLD)

5. acyl-CoA dehydrogenase (isovaleryl-CoA), mitochondrial, EC 1.3.8.4, 1.3.8.7, 1.3.99.10
   Flavin adenine dinucleotide oxidized + Isovaleryl-CoA => 3-Methylbut-2-enoyl-CoA + Flavin adenine dinucleotide reduced  (mitochondrion)
   Genes: IVD

6. methylcrotonoyl-CoA carboxylase, mitochondrial, EC 6.4.1.4
   3-Methylbut-2-enoyl-CoA + ATP + Bicarbonate <=> 3-Methylglutaconyl-CoA + ADP + H+ + Phosphate  (mitochondrion)
   Genes: MCCC1 and MCCC2

7. methylglutaconyl-CoA hydratase (reversible), mitochondrial, EC 4.2.1.18
   3-Methylglutaconyl-CoA + H2O <=> Hydroxymethylglutaryl-CoA  (mitochondrion)
   Genes: AUH

8. 2-oxoisovalerate dehydrogenase (acylating; 3-methyl-2-oxobutanoate), mitochondrial, EC 1.2.1.25
   3-Methyl-2-oxobutanoate + Coenzyme A + Nicotinamide adenine dinucleotide => CO2 + Isobutyryl-CoA + Nicotinamide adenine dinucleotide - reduced  (mitochondrion)
   Genes: (BCKDHA and BCKDHB and DBT and DLD) or (BCKDHA and BCKDHB and DBT and DLD)

9. acyl-CoA dehydrogenase (isobutyryl-CoA), mitochondrial, EC 1.3.8, 1.3.99.3
   Flavin adenine dinucleotide oxidized + Isobutyryl-CoA => 2-Methylprop-2-enoyl-CoA + Flavin adenine dinucleotide reduced  (mitochondrion)
   Genes: ACADM or ACAD8

10. 3-hydroxyacyl-CoA dehydratase (3-hydroxyisobutyryl-CoA) (mitochondria), EC 4.2.1.17
   2-Methylprop-2-enoyl-CoA + H2O <=> (S)-3-Hydroxyisobutyryl-CoA  (mitochondrion)
   Genes: ECHS1 or (HADHA and HADHB)

11. 3-hydroxyisobutyryl-CoA hydrolase, mitochondrial, EC 3.1.2.4
   (S)-3-Hydroxyisobutyryl-CoA + H2O => 3-Hydroxy-2-methylpropanoate + Coenzyme A + H+  (mitochondrion)

12. 3-hydroxyisobutyrate dehydrogenase, mitochondrial, EC 1.1.1.31
   3-Hydroxy-2-methylpropanoate + Nicotinamide adenine dinucleotide <=> 2-Methyl-3-oxopropanoate + H+ + Nicotinamide adenine dinucleotide - reduced  (mitochondrion)
   Genes: HIBADH

13. malonate-semialdehyde dehydrogenase (acetylating), mitochondrial, EC 1.2.1.18
   2-Methyl-3-oxopropanoate + Coenzyme A + Nicotinamide adenine dinucleotide => H+ + (R)-Methylmalonyl-CoA + Nicotinamide adenine dinucleotide - reduced  (mitochondrion)

14. methylmalonyl-CoA epimerase/racemase, EC 5.1.99.1
   (R)-Methylmalonyl-CoA <=> (S)-Methylmalonyl-CoA  (mitochondrion)
   Genes: MCEE

15. methylmalonyl-CoA mutase, EC 5.4.99.2
   (R)-Methylmalonyl-CoA <=> Succinyl-CoA  (mitochondrion)
   Genes: MMUT

16. 2-oxoisovalerate dehydrogenase (acylating; 3-methyl-2-oxopentanoate), mitochondrial, EC 1.2.1, 1.2.1.25
   (S)-3-Methyl-2-oxopentanoate + Coenzyme A + Nicotinamide adenine dinucleotide => 2-Methylbutanoyl-CoA + CO2 + Nicotinamide adenine dinucleotide - reduced  (mitochondrion)
   Genes: (BCKDHA and BCKDHB and DBT and DLD) or (BCKDHA and BCKDHB and DBT and DLD)

17. acyl-CoA dehydrogenase (2-methylbutanoyl-CoA), mitochondrial, EC 1.3.99.3
   2-Methylbutanoyl-CoA + Flavin adenine dinucleotide oxidized => trans-2-Methylbut-2-enoyl-CoA + Flavin adenine dinucleotide reduced  (mitochondrion)
   Genes: ACADSB or ACADM

18. 2-Methylprop-2-enoyl-CoA (2-Methylbut-2-enoyl-CoA), mitochondrial, EC 4.2.1.17
   trans-2-Methylbut-2-enoyl-CoA + H2O <=> (S)-3-Hydroxy-2-methylbutyryl-CoA  (mitochondrion)
   Genes: ECHS1 or (HADHA and HADHB)

19. 3-hydroxyacyl-CoA dehydrogenase (2-Methylacetoacetyl-CoA), mitochondrial, EC 1.1.1.178, 1.1.1.35
   (S)-3-Hydroxy-2-methylbutyryl-CoA + Nicotinamide adenine dinucleotide <=> 2-Methyl-3-acetoacetyl-CoA + H+ + Nicotinamide adenine dinucleotide - reduced  (mitochondrion)
   Genes: HSD17B10

20. acetyl-CoA C-acetyltransferase, mitochondrial, EC 2.3.1.16, 2.3.1.9
   2-Methyl-3-acetoacetyl-CoA + Coenzyme A <=> Acetyl-CoA + Propanoyl-CoA  (mitochondrion)
   Genes: ACAT1

21. Propionyl-CoA carboxylase, mitochondrial, EC 6.4.1.3
   ATP + Bicarbonate + Propanoyl-CoA => ADP + H+ + (S)-Methylmalonyl-CoA + Phosphate  (mitochondrion)
   Genes: PCCA and PCCB